# Fatty acid metabolism - Corynebacterium fournieri
KEGG pathway cfou01212
Organism: Corynebacterium fournieri (Prokaryotes > Bacteria > Actinomycetota > Corynebacterium)
The steps and any description are KEGG's general ones. This genome's genes are matched to them by orthology.
Class: Pathway map

Reactions:
  3-Oxohexanoyl-CoA <=> Butanoyl-CoA + Acetyl-CoA. Acetyl-CoA + Butanoyl-CoA <=> CoA + 3-Oxohexanoyl-CoA (R01177, EC 2.3.1.9). Catalysed by acetyl-CoA C-acetyltransferase: thlA (CFOUR_03000).
  Acetoacetyl-CoA <=> Acetyl-CoA. 2 Acetyl-CoA <=> CoA + Acetoacetyl-CoA (R00238, EC 2.3.1.9). Catalysed by acetyl-CoA C-acetyltransferase: thlA.
  Acetyl-CoA => Malonyl-CoA. ATP + Acetyl-CoA + HCO3- <=> ADP + Orthophosphate + Malonyl-CoA (R00742, EC 6.4.1.2). Catalysed by acetyl-CoA carboxylase, biotin carboxylase subunit: accC1 (CFOUR_02915); acetyl-CoA carboxylase biotin carboxyl carrier protein: accB (CFOUR_02910); acetyl-CoA/propionyl-CoA/long-chain acyl-CoA carboxylase, biotin carboxylase, biotin carboxyl carrier protein: accA1 (CFOUR_02370), accC2 (CFOUR_03530).
  Hexadecanoic acid => Palmitoyl-CoA. ATP + Hexadecanoic acid + CoA <=> AMP + Palmitoyl-CoA + Diphosphate (R01280, EC 6.2.1.3). Catalysed by long-chain-fatty-acid---CoA ligase: fadD1 (CFOUR_01035), fadD2 (CFOUR_01040), CFOUR_08395.

Modules complete in this genome:
  beta-Oxidation, acyl-CoA synthesis (M00086)
